cis-vaccenate biosynthesis in an organism or community that the file does not name
Subsystem of filtered-Reactions.tbl (DriesClose/Validation-PaRMMoSaHN), a genome-scale metabolic model of an organism or community that the file does not name. It holds 21 reactions and 4 genes.

reaction | equation | compartment | EC | gene rule | PMID
rxn05322_c0: Butyryl-[acyl-carrier protein]:malonyl-CoA C-acyltransferase(decarboxylating, oxoacyl- and enoyl-reducing) | H+ + NADH + But-2-enoyl-[acyl-carrier protein] => NAD + Butyryl-ACP | cytosol | 1.3.1.9 | NOEMGP_14425 or NOEMGP_14430 | -
rxn05346_c0: butyryl-[acyl-carrier protein]:malonyl-[acyl-carrier-protein] C-acyltransferase (decarboxylating) | H+ + Butyryl-ACP + Malonyl-acyl-carrierprotein- => CO2 + 3-Oxohexanoyl-[acp] + ACP | cytosol | 2.3.1.179, 2.3.1.41 | NOEMGP_14415 or NOEMGP_14430 or NOEMGP_14440 | -
rxn05323_c0: Tetradecanoyl-[acyl-carrier protein]:malonyl-CoA C-acyltransferase(decarboxylating, oxoacyl- and enoyl-reducing) | H+ + NADH + (2E)-Tetradecenoyl-[acp] => NAD + Myristoyl-ACP | cytosol | 1.3.1.9 | NOEMGP_14425 or NOEMGP_14430 | -
rxn05344_c0: Tetradecanoyl-[acyl-carrier protein]:malonyl-[acyl-carrier-protein] C-acyltransferase (decarboxylating) | H+ + Myristoyl-ACP + Malonyl-acyl-carrierprotein- => CO2 + 3-oxohexadecanoyl-acp + ACP | cytosol | 2.3.1.179, 2.3.1.41 | NOEMGP_14415 or NOEMGP_14430 or NOEMGP_14440 | -
rxn05324_c0: Dodecanoyl-[acyl-carrier protein]:malonyl-CoA C-acyltransferase(decarboxylating, oxoacyl- and enoyl-reducing) | H+ + NADH + (2E)-Dodecenoyl-[acp] => NAD + Dodecanoyl-ACP | cytosol | 1.3.1.9 | NOEMGP_14425 or NOEMGP_14430 | -
rxn05345_c0: dodecanoyl-[acyl-carrier-protein]:malonyl-[acyl-carrier-protein] C-acyltransferase (decarboxylating) | H+ + Dodecanoyl-ACP + Malonyl-acyl-carrierprotein- => CO2 + 3-oxotetradecanoyl-acp + ACP | cytosol | 2.3.1.179, 2.3.1.41 | NOEMGP_14415 or NOEMGP_14430 or NOEMGP_14440 | -
rxn05325_c0: Octanoyl-[acyl-carrier protein]:malonyl-CoA C-acyltransferase(decarboxylating, oxoacyl- and enoyl-reducing) | H+ + NADH + (2E)-Octenoyl-[acp] => NAD + Octanoyl-ACP | cytosol | 1.3.1.9 | NOEMGP_14425 or NOEMGP_14430 | -
rxn05343_c0: Octanoyl-[acyl-carrier protein]:malonyl-[acyl-carrier-protein] C-acyltransferase (decarboxylating) | H+ + Octanoyl-ACP + Malonyl-acyl-carrierprotein- => CO2 + 3-oxodecanoyl-acp + ACP | cytosol | 2.3.1.179, 2.3.1.41 | NOEMGP_14415 or NOEMGP_14430 or NOEMGP_14440 | -
rxn05326_c0: Hexanoyl-[acyl-carrier protein]:malonyl-CoA C-acyltransferase(decarboxylating, oxoacyl- and enoyl-reducing) | H+ + NADH + (2E)-Hexenoyl-[acp] => NAD + Hexanoyl-ACP | cytosol | 1.3.1.9 | NOEMGP_14425 or NOEMGP_14430 | -
rxn05350_c0: hexanoyl-[acyl-carrier protein]:malonyl-[acyl-carrier-protein] C-acyltransferase (decarboxylating) | H+ + Hexanoyl-ACP + Malonyl-acyl-carrierprotein- => CO2 + 3-oxooctanoyl-acp + ACP | cytosol | 2.3.1.179, 2.3.1.41 | NOEMGP_14415 or NOEMGP_14430 or NOEMGP_14440 | -
rxn05327_c0: Decanoyl-[acyl-carrier protein]:malonyl-CoA C-acyltransferase(decarboxylating, oxoacyl- and enoyl-reducing) | H+ + NADH + (2E)-Decenoyl-[acp] => NAD + Decanoyl-ACP | cytosol | 1.3.1.9 | NOEMGP_14425 or NOEMGP_14430 | -
rxn05348_c0: Decanoyl-[acyl-carrier protein]:malonyl-[acyl-carrier-protein] C-acyltransferase (decarboxylating) | H+ + Decanoyl-ACP + Malonyl-acyl-carrierprotein- => CO2 + 3-oxododecanoyl-acp + ACP | cytosol | 2.3.1.179, 2.3.1.41 | NOEMGP_14415 or NOEMGP_14430 or NOEMGP_14440 | -
rxn05328_c0: Hexadecanoyl-[acyl-carrier protein]:malonyl-CoA C-acyltransferase(decarboxylating, oxoacyl- and enoyl-reducing) | H+ + NADH + (2E)-Hexadecenoyl-[acp] => NAD + hexadecanoyl-acp | cytosol | 1.3.1.9 | NOEMGP_14425 or NOEMGP_14430 | -
rxn05347_c0: Acyl-[acyl-carrier-protein]:malonyl-[acyl-carrier-protein] C-acyltransferase (decarboxylating) | H+ + Malonyl-acyl-carrierprotein- + Acetyl-ACP => CO2 + Acetoacetyl-ACP + ACP | cytosol | 2.3.1.179, 2.3.1.41 | NOEMGP_14415 or NOEMGP_14430 or NOEMGP_14440 | -
rxn05994_c0: acyl-[acyl-carrier-protein]:NAD+ oxidoreductase | H+ + NADH + trans-2,3-Dehydroacyl-[acyl-carrier protein] => NAD + Acyl-[acyl-carrier protein] | cytosol | 1.3.1.9 | NOEMGP_14425 | -
rxn07579_c0: rxn07579 | H+ + NADH + (2E)-Octadecenoyl-[acp] => NAD + Stearoyl-[acyl-carrier protein] | cytosol | 1.3.1.9 | NOEMGP_14425 | -
rxn08386_c0: enoyl-[acyl-carrier-protein] reductase (NADH) (n-C12:1) | H+ + NADH + trans-3-cis-5-dodecenoyl-[acyl-carrier protein] <=> NAD + cis-dodec-5-enoyl-[acyl-carrier protein] | cytosol | 1.3.1.9 | NOEMGP_14425 | -
rxn08390_c0: enoyl-[acyl-carrier-protein] reductase (NADH) (n-C14:1) | H+ + NADH + trans-3-cis-7-myristoleoyl-[acyl-carrier protein] <=> NAD + Tetradecenoyl-ACP | cytosol | 1.3.1.9 | NOEMGP_14425 | -
rxn08392_c0: trans hexadecenoyl-[acp] reductase | H+ + NADH + (2E)-Hexadecenoyl-[acp] => NAD + Palmitoyl-ACP | cytosol | 1.3.1.9 | NOEMGP_14425 | -
rxn08394_c0: enoyl-[acyl-carrier-protein] reductase (NADH) (n-C16:1) | H+ + NADH + trans-3-cis-9-palmitoleoyl-[acyl-carrier protein] <=> NAD + Hexadecenoyl-ACP | cytosol | 1.3.1.9 | NOEMGP_14425 | -
rxn08398_c0: enoyl-[acyl-carrier-protein] reductase (NADH) (n-C18:1) | H+ + NADH + trans-3-cis-11-vacceoyl-[acyl-carrier protein] <=> NAD + Octadecenoyl-ACP | cytosol | 1.3.1.9 | NOEMGP_14425 | -